525371.3 (emmamglass/ProbioticsAndWomensHealth): beta-Alanine metabolism
Organism: Pseudoroseomonas cervicalis ATCC 49957
7 reactions and 23 genes.
The model file names no subsystems; reactions are grouped by the subsystem or pathway that their identifiers have in BiGG, VMH, KEGG or MetaCyc, so a group may be only a fragment of its pathway.
Identifiers like abf:AMK58_06065 are KEGG genes, often of other species, which seem to stand in for this genome's matching genes.

1. Malonyl-CoA Decarboxylase (rxn32740_c), EC 4.1.1.9
   H+ + Malonyl-CoA → CO2 + Acetyl-CoA  (cytosol)
   Genes: abf:AMK58_06065 or sme:SMa0151

2. 3-Hydroxypropionyl-CoA hydro-lyase (rxn32064_c), EC 4.2.1.116, 4.2.1.17
   3-Hydroxypropanoyl-CoA ⇌ Acrylyl-CoA + H2O  (cytosol)
   Genes: dex:HWD60_13890 or amv:ACMV_14970 or rmuc:FOB66_06635

3. Propanoyl-Coa:(Acceptor) 2,3-Oxidoreductase (rxn32155_c), EC 1.3.99.3
   Acrylyl-CoA + FADH2 → FAD + Propionyl-CoA  (cytosol)
   Genes: aol:S58_21410 or rgi:RGI145_21770 or rpa:RPA4798 or phr:C6569_16670 or rme:Rmet_5357 or moc:BB934_20045 or maqu:Maq22A_2p40405 or bme:BMEII0495 or rmuc:FOB66_02910 or fre:Franean1_4497

4. 3-aminopropanal:NAD+ oxidoreductase (rxn31895_c), EC 1.2.1.-, 1.2.1.19, 1.2.1.3
   3-Aminopropanal + H2O + NAD ⇌ NADH + 2 H+ + beta-Alanine  (cytosol)
   Genes: sals:SLNWT_0047 or rgi:RGI145_16255 or mrd:Mrad2831_4827 or svc:STVA_31420

5. 3-Aminopropanoate:2-oxoglutarate aminotransferase (rxn28267_c), EC 2.6.1.19, 2.6.1.55
   2-Oxoglutarate + beta-Alanine ⇌ 3-Oxopropanoate + L-Glutamate  (cytosol)
   Genes: abq:ABAZ39_20455

6. Beta-Alanine--Pyruvate Aminotransferase (rxn32234_c), EC 2.6.1.18
   L-Alanine + 3-Oxopropanoate ⇌ Pyruvate + beta-Alanine  (cytosol)
   Genes: lit:FPZ52_02010 or pstg:E8M01_06975

7. Pantoate:Beta-Alanine Ligase (Amp-Forming) (rxn35352_c), EC 6.3.2.1
   Pantoate + ATP + beta-Alanine → PPi + AMP + 2 H+ + PAN  (cytosol)
   Genes: snj:A7E77_08565

Genes: abf:AMK58_06065, sme:SMa0151, dex:HWD60_13890, amv:ACMV_14970, rmuc:FOB66_06635, abq:ABAZ39_20455, aol:S58_21410, rgi:RGI145_21770, rpa:RPA4798, phr:C6569_16670, rme:Rmet_5357, moc:BB934_20045, maqu:Maq22A_2p40405, bme:BMEII0495, rmuc:FOB66_02910, fre:Franean1_4497, snj:A7E77_08565, sals:SLNWT_0047, rgi:RGI145_16255, mrd:Mrad2831_4827, svc:STVA_31420, lit:FPZ52_02010, pstg:E8M01_06975